noradrenaline and adrenaline degradation in an organism or community that the file does not name
Subsystem of Generated from BioCyc Pathway/Genome Database (SystemsBioinformatics/pub-data), a genome-scale metabolic model of an organism or community that the file does not name. It holds 4 reactions and 3 genes.
The model file names no subsystems; reactions are grouped by the subsystem or pathway that their identifiers have in BiGG, VMH, KEGG or MetaCyc, so a group may be only a fragment of its pathway.

1. 3,4-Dihydroxyphenylethyleneglycol:NAD+ oxidoreductase, EC 1.1.1.1
   3,4-dihydroxyphenylglycol + NAD+ <=> 3,4-dihydroxyphenylglycolaldehyde + NADH + H+  (CCO-CYTOSOL)
   Genes: BP3751
   Note: BIOCYC: RXN-10911

2. 3,4-Dihydroxymandelaldehyde:NAD+ oxidoreductase, EC 1.2.1.3
   3,4-dihydroxyphenylglycolaldehyde + H2O + NAD+ => 3,4-dihydroxymandelate + NADH + 2 H+  (CCO-CYTOSOL)
   Genes: (BP0360) or (BP2157)
   Note: BIOCYC: RXN-10912

3. 3,4-dihydroxyphenylglycol dehydrogenase, EC 1.1.1.1
   3-methoxy-4-hydroxyphenylglycol + NAD+ <=> 3-methoxy-4-hydroxyphenylglycolaldehyde + NADH + H+  (CCO-CYTOSOL)
   Genes: BP3751
   Note: BIOCYC: RXN-10915

4. 3-Methoxy-4-hydroxyphenylglycolaldehyde:NAD+ oxidoreductase, EC 1.2.1.3
   3-methoxy-4-hydroxyphenylglycolaldehyde + H2O + NAD+ => vanillyl mandelate + NADH + 2 H+  (CCO-CYTOSOL)
   Genes: (BP0360) or (BP2157)
   Note: BIOCYC: RXN-10917

Genes: BP0360, BP2157, BP3751